Cardiolipin Biosynthesis CL(18:1(9Z)/22:6(4Z,7Z,10Z,13Z,16Z,19Z)/22:6(4Z,7Z,10Z,13Z,16Z,19Z)/14:0) (SMP0216405, PW218098)

Organism: Homo sapiens
Category: Metabolic

Reactions among these elements:
1. Dihydroxyacetone phosphate + NADH => Glycerol 3-phosphate + NAD; enzyme: Glycerol-3-phosphate dehydrogenase [NAD(+)], cytoplasmic (GPD1)
2. Oleoyl-CoA + Glycerol 3-phosphate => Coenzyme A + LysoPA(18:1(9Z)/0:0); enzyme: Glycerol-3-phosphate acyltransferase (GPAM), glycerol-3-phosphate acyltransferase
3. LysoPA(18:1(9Z)/0:0) + Docosahexaenoyl-CoA => PA(18:1(9Z)/22:6(4Z,7Z,10Z,13Z,16Z,19Z)) + Coenzyme A; enzyme: 1-Acyl-sn-glycerol-3-phosphate acyltransferase epsilon (AGPAT5)
4. Cytidine triphosphate + PA(18:1(9Z)/22:6(4Z,7Z,10Z,13Z,16Z,19Z)) => Pyrophosphate + CDP-DG(18:1(9Z)/22:6(4Z,7Z,10Z,13Z,16Z,19Z)); enzyme: Phosphatidate cytidylyltransferase 2 (CDS2)
5. CDP-DG(18:1(9Z)/22:6(4Z,7Z,10Z,13Z,16Z,19Z)) + Glycerol 3-phosphate => PGP(18:1(9Z)/22:6(4Z,7Z,10Z,13Z,16Z,19Z)) + Cytidine monophosphate; enzyme: CDP-diacylglycerol--glycerol-3-phosphate 3-phosphatidyltransferase, mitochondrial (PGS1)

Proteins:
Glycerol-3-phosphate dehydrogenase [NAD(+)], cytoplasmic (GPD1, P21695); 1-Acyl-sn-glycerol-3-phosphate acyltransferase epsilon (AGPAT5, Q9NUQ2); Phosphatidate cytidylyltransferase 2 (CDS2, O95674); CDP-diacylglycerol--glycerol-3-phosphate 3-phosphatidyltransferase, mitochondrial (PGS1, Q32NB8); Phosphatidylglycerophosphatase and protein-tyrosine phosphatase 1 (PTPMT1, Q8WUK0); Cardiolipin synthase (CRLS1, Q9UJA2); Glycerol-3-phosphate acyltransferase

Genes in the diagram:
GPAM

Metabolites:
CDP-DG(18:1(9Z)/22:6(4Z,7Z,10Z,13Z,16Z,19Z)); Coenzyme A; Cytidine monophosphate; Cytidine triphosphate; Dihydroxyacetone phosphate; Docosahexaenoyl-CoA; Glycerol 3-phosphate; Hydrogen Ion; LysoPA(18:1(9Z)/0:0); NAD; NADH; Oleoyl-CoA; PA(18:1(9Z)/22:6(4Z,7Z,10Z,13Z,16Z,19Z)); PG(16:0/16:0); PGP(18:1(9Z)/22:6(4Z,7Z,10Z,13Z,16Z,19Z)); Phosphate; Pyrophosphate; Water

Description:
Cardiolipin (CL) is an important component of the inner mitochondrial membrane where it constitutes about 20% of the total lipid composition. It is essential for the optimal function of numerous enzymes that are involved in mitochondrial energy metabolism (Wikipedia). Cardiolipin biosynthesis occurs mainly in the mitochondria, but there also exists an alternative synthesis route for CDP-diacylglycerol that takes place in the endoplasmic reticulum. This second route may supplement this pathway. All membrane-localized enzymes are coloured dark green in the image. First, dihydroxyacetone phosphate (or glycerone phosphate) from glycolysis is used by the cytosolic enzyme glycerol-3-phosphate dehydrogenase [NAD(+)] to synthesize sn-glycerol 3-phosphate. Second, the mitochondrial outer membrane enzyme glycerol-3-phosphate acyltransferase esterifies an acyl-group to the sn-1 position of sn-glycerol 3-phosphate to form 1-acyl-sn-glycerol 3-phosphate (lysophosphatidic acid or LPA). Third, the enzyme 1-acyl-sn-glycerol-3-phosphate acyltransferase converts LPA into phosphatidic acid (PA or 1,2-diacyl-sn-glycerol 3-phosphate) by esterifying an acyl-group to the sn-2 position of the glycerol backbone. PA is then transferred to the inner mitochondrial membrane to continue cardiolipin synthesis. Fourth, magnesium-dependent phosphatidate cytidylyltransferase catalyzes the conversion of PA into CDP-diacylglycerol. Fifth, CDP-diacylglycerol--glycerol-3-phosphate 3-phosphatidyltransferase synthesizes phosphatidylglycerophosphate (PGP). Sixth, phosphatidylglycerophosphatase and protein-tyrosine phosphatase dephosphorylates PGP to form phosphatidylglycerol (PG). Last, cardiolipin synthase catalyzes the synthesis of cardiolipin by transferring a phosphatidyl group from a second CDP-diacylglycerol to PG. It requires a divalent metal cation cofactor.

References:
PMID 16678169, PMID 21173190, PMID 22409430, PMID 16460752, PMID 24549054, PMID 7772607, PMID 14702039, PMID 17974005